Organism: Saccharomyces cerevisiae S288C
Source: YMDB

Reactions of these enzymes among the pathway's metabolites
1. PA(15:0/15:1(9Z)) + Hydrogen Ion + Cytidine triphosphate => Pyrophosphate + CDP-DG(15:0/15:1(9Z)); enzyme: Phosphatidate cytidylyltransferase (CDS1), Phosphatidate cytidylyltransferase, mitochondrial (TAM41)
2. CDP-DG(15:0/15:1(9Z)) + Glycerol 3-phosphate => PGP(15:0/15:1(9Z)) + Hydrogen Ion + Cytidine monophosphate; enzyme: CDP-diacylglycerol--glycerol-3-phosphate 3-phosphatidyltransferase (PGS1)
3. PGP(15:0/15:1(9Z)) + Water => Phosphate + PG(15:0/15:1(9Z)); enzyme: Phosphatidylglycerophosphatase GEP4, mitochondrial (GEP4)
4. PG(15:0/15:1(9Z)) + CDP-DG(16:0/18:1(9Z)) => Cytidine monophosphate + Hydrogen Ion + CL(15:0/15:1(9Z)/16:0/18:1(9Z)); enzyme: Cardiolipin synthase (CRD1)
5. CL(15:0/15:1(9Z)/16:0/18:1(9Z)) => 1-MLCL(0:0/15:0/15:1(9Z)/16:0); enzyme: Cld1p (N1P9W4)
6. 2-MLCL(15:0/15:1(9Z)/16:0/0:0) => CL(15:0/15:1(9Z)/16:0/18:1(9Z)); enzyme: Taz1p (N1NWI7)

Proteins
Probable 1-acyl-sn-glycerol-3-phosphate acyltransferase (SLC1, YDL052C, P33333); Glycerol-3-phosphate O-acyltransferase 1 (GPT1, YBL011W, P32784); Glycerol-3-phosphate O-acyltransferase 2 (GPT2, YKR067W, P36148); Lysophospholipid acyltransferase (ALE1, YOR175C, Q08548); CDP-diacylglycerol--glycerol-3-phosphate 3-phosphatidyltransferase (PGS1, YCL004W, P25578); Phosphatidate cytidylyltransferase (CDS1, YBR029C, P38221); Cardiolipin synthase (CRD1, YDL142C, Q07560); Lipase 5 (TGL5, YOR081C, Q12043); Lipase 4 (TGL4, YKR089C, P36165); Phosphatidylglycerophosphatase GEP4, mitochondrial (GEP4, YHR100C, P38812); Taz1p (N1NWI7); Cld1p (N1P9W4); Mitochondrial distribution and morphology protein 35 (MDM35, YKL053C-A, O60200); Mitochondrial distribution and morphology protein 10 (MDM10, YAL010C, P18409); Maintenance of mitochondrial morphology protein 1 (MMM1, YLL006W, P41800); Mitochondrial distribution and morphology protein 34 (MDM34, YGL219C, P53083); Phosphatidate cytidylyltransferase, mitochondrial (TAM41, YGR046W, P53230); Protein UPS1, mitochondrial (UPS1, YLR193C, Q05776); Lysophosphatidic acid:oleoyl-CoA acyltransferase 1 (LOA1, YPR139C, Q06508); Mitochondrial distribution and morphology protein 12 (MDM12, YOL009C, Q92328)

Metabolites
Coenzyme A; Glycerol 3-phosphate; Pyrophosphate; LPA(16:0/0:0); Cytidine triphosphate; Palmityl-CoA; Dihydroxyacetone phosphate; Cytidine monophosphate; NADPH; NADP; hexadec-2-enoyl-CoA; palmitoyl-CoA; hydron; water; phosphate; PA(16:0/16:1(9Z)); CL(15:0/15:1(9Z)/16:0/18:1(9Z)); 1-MLCL(0:0/15:0/15:1(9Z)/16:0); 2-MLCL(15:0/15:1(9Z)/16:0/0:0); CDP-DG(15:0/15:1(9Z)); CDP-DG(16:0/18:1(9Z)); PA(15:0/15:1(9Z)); PGP(15:0/15:1(9Z)); PG(15:0/15:1(9Z)); Glycerone phosphate

Pathway: Cardiolipin Biosynthesis CL(15:0/15:1(9Z)/16:0/18:1(9Z)) (PW011640)